Cardiolipin Biosynthesis CL(i-12:0/14:0/i-17:0/i-17:0) (SMP0310335)

Organism: Mus musculus
Category: Metabolite Pathway / Metabolic

Description:
Cardiolipin (CL) is an important component of the inner mitochondrial membrane where it constitutes about 20% of the total lipid composition. It is essential for the optimal function of numerous enzymes that are involved in mitochondrial energy metabolism (Wikipedia). Cardiolipin biosynthesis occurs mainly in the mitochondria, but there also exists an alternative synthesis route for CDP-diacylglycerol that takes place in the endoplasmic reticulum. This second route may supplement this pathway. All membrane-localized enzymes are coloured dark green in the image. First, dihydroxyacetone phosphate (or glycerone phosphate) from glycolysis is used by the cytosolic enzyme glycerol-3-phosphate dehydrogenase [NAD(+)] to synthesize sn-glycerol 3-phosphate. Second, the mitochondrial outer membrane enzyme glycerol-3-phosphate acyltransferase esterifies an acyl-group to the sn-1 position of sn-glycerol 3-phosphate to form 1-acyl-sn-glycerol 3-phosphate (lysophosphatidic acid or LPA). Third, the enzyme 1-acyl-sn-glycerol-3-phosphate acyltransferase converts LPA into phosphatidic acid (PA or 1,2-diacyl-sn-glycerol 3-phosphate) by esterifying an acyl-group to the sn-2 position of the glycerol backbone. PA is then transferred to the inner mitochondrial membrane to continue cardiolipin synthesis. Fourth, magnesium-dependent phosphatidate cytidylyltransferase catalyzes the conversion of PA into CDP-diacylglycerol. Fifth, CDP-diacylglycerol--glycerol-3-phosphate 3-phosphatidyltransferase synthesizes phosphatidylglycerophosphate (PGP). Sixth, phosphatidylglycerophosphatase and protein-tyrosine phosphatase dephosphorylates PGP to form phosphatidylglycerol (PG). Last, cardiolipin synthase catalyzes the synthesis of cardiolipin by transferring a phosphatidyl group from a second CDP-diacylglycerol to PG. It requires a divalent metal cation cofactor.

Reactions among these elements:
1. Dihydroxyacetone phosphate + NADH => Glycerol 3-phosphate + NAD; catalyst: Glycerol-3-phosphate dehydrogenase [NAD(+)], cytoplasmic (Gpd1)
2. Isododecanoyl-CoA + Glycerol 3-phosphate => Coenzyme A + LysoPA(i-12:0/0:0); catalyst: Glycerol-3-phosphate acyltransferase

Proteins:
Glycerol-3-phosphate dehydrogenase [NAD(+)], cytoplasmic (Gpd1, P13707); Glycerol-3-phosphate dehydrogenase [NAD(+)], cytoplasmic (Gpd1, Q5DTS5); 1-Acyl-sn-glycerol-3-phosphate acyltransferase epsilon (Agpat5, Q9D1E8); 1-acyl-sn-glycerol-3-phosphate acyltransferase epsilon (Agpat5, Q8CGN6); Phosphatidate cytidylyltransferase 2 (Cds2, Q99L43); Phosphatidate cytidylyltransferase 2 (Cds2, Q6NSU1); CDP-diacylglycerol--glycerol-3-phosphate 3-phosphatidyltransferase, mitochondrial (Pgs1, Q8BHF7); CDP-diacylglycerol--glycerol-3-phosphate 3-phosphatidyltransferase, mitochondrial (Pgs1, Q8R4R7); Phosphatidylglycerophosphatase and protein-tyrosine phosphatase 1 (Ptpmt1, Q66GT5); Phosphatidylglycerophosphatase and protein-tyrosine phosphatase 1 (Ptpmt1, Q9D622); Glycerol-3-phosphate acyltransferase; Cardiolipin synthase

Genes in the diagram:
Gpam, Crls1

Metabolites:
CDP-DG(i-17:0/i-17:0); Coenzyme A; Cytidine monophosphate; Cytidine triphosphate; Dihydroxyacetone phosphate; Glycerol 3-phosphate; Hydrogen Ion; Isododecanoyl-CoA; LysoPA(i-12:0/0:0); NAD; NADH; PG(16:0/16:0); Phosphate; Pyrophosphate; Tetradecanoyl-CoA ; Water

References:
PMID 3027100, PMID 3755721, PMID 3015943, PMID 1721057, PMID 16682971, PMID 16141072